Butanoate metabolism in an organism or community that the file does not name
Subsystem of SRR9274674.asm1 (Gibbons-Lab/2021_microbiome_course_data), a genome-scale metabolic model of an organism or community that the file does not name. It holds 17 reactions and 16 genes.
The model file names no subsystems; reactions are grouped by the subsystem or pathway that their identifiers have in BiGG, VMH, KEGG or MetaCyc, so a group may be only a fragment of its pathway.

reaction | equation | compartment | EC | gene rule | PMID
AAAN | Acetaldehyde + Acetyl-CoA + H+ + Nicotinamide adenine dinucleotide - reduced ⇌ S-acetoin + Coenzyme A + Nicotinamide adenine dinucleotide | cytosol | - | k141_397_18 and k141_52_30 | -
ALCD4y: Alcohol dehydrogenase (butanol) NADP depnedent | Butanol + Nicotinamide adenine dinucleotide phosphate → Butanal + H+ + Nicotinamide adenine dinucleotide phosphate - reduced | cytosol | 1.1.1.-, 1.1.1.1, 1.1.1.188, 1.1.1.2, 1.1.1.21 | k141_148_29 | -
BTS: Butanol synthase | Butanal + H+ + Nicotinamide adenine dinucleotide - reduced ⇌ 1-Butanol + Nicotinamide adenine dinucleotide | cytosol | 1.1.1.- | k141_148_29 or k141_149_7 or k141_79_69 | -
BTS_nadph: Butanol synthase (NADPH) | Butanal + H+ + Nicotinamide adenine dinucleotide phosphate - reduced → 1-Butanol + Nicotinamide adenine dinucleotide phosphate | cytosol | 1.1.1.-, 1.1.1.1, 1.1.1.188, 1.1.1.2, 1.1.1.21 | k141_148_29 | -
BDH: 3-HYDROXYBUTYRATE-DEHYDROGENASE-RXN | (R)-3-Hydroxybutanoate + Nicotinamide adenine dinucleotide ⇌ Acetoacetate + H+ + Nicotinamide adenine dinucleotide - reduced | cytosol | 1.1.1.30 | k141_300_21 or k141_331_107 | -
BTDD_RR: R R  butanediol dehydrogenase | R R 2 3 Butanediol + Nicotinamide adenine dinucleotide ⇌ R Acetoin + H+ + Nicotinamide adenine dinucleotide - reduced | cytosol | 1.1.1.4 | k141_135_296 or k141_161_4 | -
ACTD: Acetoin dehydrogenase | R Acetoin + Nicotinamide adenine dinucleotide → Diacetyl + H+ + Nicotinamide adenine dinucleotide - reduced | cytosol | 1.1.1.303 | k141_331_107 | -
ACTD_1 | Diacetyl + Nicotinamide adenine dinucleotide - reduced + H+ → R Acetoin + Nicotinamide adenine dinucleotide | cytosol | - | k141_148_25 | -
ACTDa: Acetoin dehydrogenase | R Acetoin + Nicotinamide adenine dinucleotide phosphate → Diacetyl + H+ + Nicotinamide adenine dinucleotide phosphate - reduced | cytosol | - | k141_331_107 | -
SAOR | Diacetyl + Nicotinamide adenine dinucleotide - reduced + H+ → S-acetoin + Nicotinamide adenine dinucleotide | cytosol | - | k141_148_25 | -
BUTKr: Butyrate kinase | ATP + Butyrate (n-C4:0) ⇌ ADP + Butanoyl phosphate | cytosol | 2.7.2.7 | k141_319_28 | -
PBUTT: Phosphate butyryltransferase | Butanoyl-CoA + Phosphate ⇌ Butanoyl phosphate + Coenzyme A | cytosol | 2.3.1.19 | k141_148_110 or k141_319_27 | -
HCO3E: HCO3 equilibration reaction | CO2 + H2O ⇌ H+ + Bicarbonate | cytosol | 4.2.1.1 | k141_136_25 or k141_397_23 (can also be spontaneous) | -
T2ECR | Crotonoyl-CoA + H+ + Nicotinamide adenine dinucleotide phosphate - reduced → Butanoyl-CoA + Nicotinamide adenine dinucleotide phosphate | cytosol | - | k141_146_58 | -
BNOCA | Butanoyl-CoA + H+ + Nicotinamide adenine dinucleotide phosphate - reduced → Butanal + Coenzyme A + Nicotinamide adenine dinucleotide phosphate | cytosol | - | k141_148_29 | -
BTCOARx: Butyryl-coA reductase (NADH) | Butanoyl-CoA + H+ + Nicotinamide adenine dinucleotide - reduced → Butanal + Coenzyme A + Nicotinamide adenine dinucleotide | cytosol | 1.2.1.10, 1.2.1.57, 1.2.1.87 | k141_148_29 | -
VACOAI_2 | 4 H+ + Vinylacetyl-CoA ⇌ Crotonyl-CoA | cytosol | - | - | -

Genes: k141_397_18, k141_52_30, k141_331_107, k141_148_25, k141_148_29, k141_300_21, k141_135_296, k141_161_4, k141_149_7, k141_79_69, k141_319_28, k141_136_25, k141_397_23, k141_148_110, k141_319_27, k141_146_58